Path2Models BMID000000140886: Nitrotoluene degradation
Organism: Salmonella typhimurium (strain D23580)
4 reactions and 9 genes.
The model assigns no subsystems; reactions are grouped by the KEGG pathway of their KEGG reaction, so a group may be only a fragment of its pathway. Arrows are two-way because the pipeline did not curate directions.

reaction | equation | compartment | EC | gene rule | PMID
R08034 | 2,4-Diamino-6-nitrotoluene <-> 2,4-Diamino-6-hydroxylaminotoluene | intracellular | 1.12.7.2, 1.12.99.6, 1.2.7.1, 1.2.7.4, 1.2.99.2, 2.1.1.245 | STMMW_15371 or STMMW_15381 or STMMW_17781 or STMMW_17791 or STMMW_31071 or STMMW_31101 | -
R08042 | H2O + 2-hydroxylamino-4,6-dinitrotoluene + 2 NAD(+) <-> 2 H(+) + 2 NADH(2-) + 2,4,6-trinitrotoluene | intracellular | 1.-.-.- | STMMW_06431 or STMMW_09251 or STMMW_14391 | -
R08017 | 2 H(+) + 2 NADH(2-) + 2,4,6-trinitrotoluene <-> 4-hydroxylamino-2,6-dinitrotoluene + H2O + 2 NAD(+) | intracellular | 1.-.-.- | STMMW_06431 or STMMW_09251 or STMMW_14391 | -
R08014 | 2 H(+) + 2,4,6-trinitrotoluene + 2 NADPH <-> 4-hydroxylamino-2,6-dinitrotoluene + H2O + 2 NADP(+) | intracellular | 1.-.-.-, 1.7.1.- | STMMW_06431 or STMMW_09251 or STMMW_14391 | -

Genes: STMMW_15371, STMMW_15381, STMMW_17781, STMMW_17791, STMMW_31071, STMMW_31101, STMMW_06431, STMMW_09251, STMMW_14391